521006.8 (emmamglass/Bacterial_Pathogens_GENRE_Database): Riboflavin metabolism
Organism: Neisseria gonorrhoeae NCCP11945
9 reactions and 9 genes.
The model file names no subsystems; reactions are grouped by the subsystem or pathway that their identifiers have in BiGG, VMH, KEGG or MetaCyc, so a group may be only a fragment of its pathway.
Identifiers like ngo:NGO0089 are KEGG genes, often of other species, which seem to stand in for this genome's matching genes.

1. 5-Amino-6-(5-Phosphoribitylamino)Uracil:Nadp+ 1'-Oxidoreductase, EC 1.1.1.193
   5-Amino-6--5-phosphoribitylaminouracil + NADP <=> NADPH + H+ + 5-Amino-6--5-phosphoribosylaminouracil  (cytosol)
   Genes: ngo:NGO0089

2. 5-amino-6-(5-phosphoribitylamino)uracil phosphatase, EC 3.1.3.-, 3.1.3.104
   H2O + 5-Amino-6--5-phosphoribitylaminouracil => 4--1-D-Ribitylamino-5-aminouracil + Phosphate  (cytosol)
   Genes: pnp:IJ22_02920 or fnf:BSQ88_05155

3. 5-amino-6-(D-ribitylamino)uracil butanedionetransferase, EC 2.5.1.78
   4--1-D-Ribitylamino-5-aminouracil + 3-4-dihydroxy-2-butanone4-phosphate => 2 H2O + Phosphate + H+ + 6-7-Dimethyl-8--1-D-ribityllumazine  (cytosol)
   Genes: ngo:NGO0257

4. 6,7-Dimethyl-8-(1-D-ribityl)lumazine:6,7-dimethyl-8-(1-D-ribityl), EC 2.5.1.9
   2 6-7-Dimethyl-8--1-D-ribityllumazine + H+ => Riboflavin + 4--1-D-Ribitylamino-5-aminouracil  (cytosol)
   Genes: ngo:NGO0755

5. ATP:riboflavin 5'-phosphotransferase, EC 2.7.1.26
   ATP + Riboflavin <=> ADP + FMN  (cytosol)
   Genes: ngk:NGK_0098 or sbr:SY1_23010

6. ATP:FMN adenylyltransferase, EC 2.7.7.2
   ATP + FMN => PPi + FAD  (cytosol)
   Genes: ngk:NGK_0098 or sbr:SY1_23010

7. 3,4-Dihydroxy-2-butanone 4-phosphate synthase, EC 4.1.99.12
   D-Ribulose5-phosphate => 3-4-dihydroxy-2-butanone4-phosphate + Formate + H+  (cytosol)
   Genes: ngk:NGK_1194

8. GTP 7,8-8,9-dihydrolase (diphosphate-forming), EC 3.5.4.25
   3 H2O + GTP => PPi + Formate + 3 H+ + 2,5-Diamino-6-(5'-phosphoribosylamino)-4-pyrimidineone  (cytosol)
   Genes: ngk:NGK_1194 or ngo:NGO1134

9. 2,5-Diamino-6-hydroxy-4-(5-phosphoribosylamino)-pyrimidine 2-aminohydrolase, EC 3.5.4.26
   2,5-Diamino-6-(5'-phosphoribosylamino)-4-pyrimidineone + H2O + H+ => 5-Amino-6--5-phosphoribosylaminouracil + NH3  (cytosol)
   Genes: ngo:NGO0089